One subsystem of Gut microbiome atlas model msp_1783, a genome-scale metabolic model of Fusobacterium periodonticum (metagenomic species pangenome msp_1783): 7 reactions.
The model file names no subsystems; reactions are grouped by the subsystem or pathway that their identifiers have in BiGG, VMH, KEGG or MetaCyc, so a group may be only a fragment of its pathway.

- NADPH + H+ + Oxidized glutathione -> NADP + 2 GSH in the cytosol. glutathione:NADP+ oxidoreductase (EC 1.6.4.2, 1.8.1.7), no gene assigned.
- H2O + GSH <-> L-Glutamate + Cys-Gly in the cytosol. glutathione hydralase (periplasmic) (EC 2.3.2.2, 3.4.11.4), no gene assigned.
- H2O + Cys-Gly <-> Glycine + L-Cysteine in the cytosol. membrane alanyl aminopeptidase (EC 3.4.11.2, 3.4.11.1, 3.4.11.23, 3.4.13.3), no gene assigned.
- GSH + L-Amino acid <-> Cys-Gly + (5-L-Glutamyl)-L-amino acid in the cytosol. (5-Glutamyl)-peptide:amino-acid 5-glutamyltransferase (EC 2.3.2.2), no gene assigned.
- S-Adenosylmethioninamine + Cadaverine -> H+ + 5-Methylthioadenosine + Aminopropylcadaverine in the cytosol. S-adenosylmethioninamine:cadaverine 3-aminopropyltransferase (EC 2.5.1.16), no gene assigned.
- H2O + 2'-Deoxyribonucleoside diphosphate + Tryparedoxin disulfide -> 2 H+ + Ribonucleoside diphosphate + Tryparedoxin in the cytosol. 2'-deoxyribonucleoside-diphosphate:tryparedoxin-disulfide (EC 1.17.4.1), no gene assigned.
- TSH + Ribonucleoside diphosphate -> H2O + TSST + 2'-Deoxyribonucleoside diphosphate in the cytosol. 2'-deoxyribonucleoside-diphosphate:trypanothione-disulfide (EC 1.17.4.1), no gene assigned.

Subsystem: Glutathione metabolism